AGORA2 Escherichia coli B185: Cholesterol metabolism
Organism: Escherichia coli B185
4 reactions and 4 genes.

- Dimethylallyl diphosphate + Isopentenyl diphosphate → Geranyl diphosphate + Diphosphate in the cytosol. Dimethylallyltranstransferase (EC 2.5.1.1), encoded by unknown genes and (ECDG_RS0124535 or WP_001047344.1) and ECDG_RS21690.
- Geranyl diphosphate + Isopentenyl diphosphate → Farnesyl diphosphate + Diphosphate in the cytosol. Geranyltranstransferase (EC 2.5.1.10), encoded by unknown genes and ECDG_RS21690 and (WP_001047344.1 or ECDG_RS0124535)) or ECDG_RS21690.
- Farnesyl diphosphate + Isopentenyl diphosphate → 2-trans,6-trans,10-trans-geranylgeranyl diphosphate(3-) + Diphosphate in the cytosol. Farnesyltranstransferase (EC 2.5.1.29), encoded by WP_001047344.1 or ECDG_RS0124535.
- Farnesyl diphosphate + Isopentenyl diphosphate → Diphosphate + trans,trans,cis-Geranylgeranyl diphosphate in the cytosol. Farnesyltranstransferase (Trans, Trans, Cis-Geranylgeranyl Diphosphate-Generating) (EC 2.5.1.-), encoded by ECDG_RS00235.

Genes: ECDG_RS0124535, WP_001047344.1, ECDG_RS21690, ECDG_RS00235